AGORA2 Escherichia coli KTE106: ROS detoxification
Organism: Escherichia coli KTE106
3 reactions and 8 genes.

1. Superoxide Dismutase, EC 1.15.1.1
   2 H+ + 2 superoxide → Hydrogen peroxide + O2  (cytosol)
   Genes: WI9_RS04895 or (WI9_RS16655 or WP_000007283.1) or WI9_RS16700
   KEGG R00275; MetaNetX MNXR104498

2. hydrogen peroxide reductase (thioredoxin), EC 1.11.1.7
   Hydrogen peroxide + Reduced thioredoxin → 2 H2O + Oxidized thioredoxin  (cytosol)
   Genes: WI9_RS05595 or WP_001468205.1
   MetaNetX MNXR84323

3. Hydrogen-Peroxide:Hydrogen-Peroxide Oxidoreductase Ec:1.11.1.6
   2 Hydrogen peroxide → 2 H2O + O2  (cytosol)
   Genes: (WI9_RS16290 or WI9_RS04705) or (WI9_RS04705 or WI9_RS16290)
   MetaNetX MNXR1045

Genes: WI9_RS04895, WI9_RS16655, WP_000007283.1, WI9_RS16700, WI9_RS05595, WP_001468205.1, WI9_RS16290, WI9_RS04705